Amino sugar and nucleotide sugar metabolism in Levilactobacillus brevis KB290
Subsystem of Lactobacillus brevis KB290 (Tjmoutinho/Lactobacillus), a genome-scale metabolic model of Levilactobacillus brevis KB290. It holds 14 reactions and 13 genes.
The model file names no subsystems; reactions are grouped by the subsystem or pathway that their identifiers have in BiGG, VMH, KEGG or MetaCyc, so a group may be only a fragment of its pathway.

1. CDP-3,6-dideoxy-D-glucose 2-epimerase, EC 5.1.3.10
   CDPparatose <=> CDPtyvelose  (cytosol)
   Genes: 1001583_._3_._peg_._1486

2. N-Acetyl-D-glucosamine 1-phosphate 1,6-phosphomutase, EC 5.4.2.3
   N-Acetyl-D-glucosamine 6-phosphate <=> N-Acetyl-D-glucosamine1-phosphate  (cytosol)
   Genes: 1001583_._3_._peg_._1505 or 1001583_._3_._peg_._2041

3. UTP:N-acetyl-alpha-D-glucosamine-1-phosphate uridylyltransferase, EC 2.7.7.23
   UTP + N-Acetyl-D-glucosamine1-phosphate <=> PPi + UDP-N-acetylglucosamine  (cytosol)
   Genes: 1001583_._3_._peg_._473 and 1001583_._3_._peg_._473

4. UDP-N-acetyl-D-glucosamine 2-epimerase, EC 3.2.1.183, 5.1.3.14
   H2O + UDP-N-acetylglucosamine => UDP + N-Acetyl-D-mannosamine  (cytosol)
   Genes: 1001583_._3_._peg_._1486

5. UDP-N-acetyl-D-glucosamine 4-epimerase, EC 5.1.3.2, 5.1.3.7
   UDP-N-acetylglucosamine <=> UDP-N-acetyl-D-galactosamine  (cytosol)
   Genes: 1001583_._3_._peg_._1874

6. UDP-N-acetyl-D-glucosamine 2-epimerase, EC 5.1.3.14
   UDP-N-acetylglucosamine <=> UDP-N-acetyl-D-mannosamine  (cytosol)
   Genes: 1001583_._3_._peg_._1486

7. Phosphoenolpyruvate:UDP-N-acetyl-D-glucosamine 1-carboxyvinyl-transferase, EC 2.5.1.7
   UDP-N-acetylglucosamine + Phosphoenolpyruvate <=> Phosphate + UDP-N-acetylglucosamine enolpyruvate  (cytosol)
   Genes: 1001583_._3_._peg_._494 or 1001583_._3_._peg_._781

8. UDP-N-acetylmuramate:NADP+ oxidoreductase, EC 1.1.1.158, 1.3.1.98
   NADP + UDP-MurNAc <=> NADPH + H+ + UDP-N-acetylglucosamine enolpyruvate  (cytosol)
   Genes: 1001583_._3_._peg_._682

9. N-Acetyl-D-glucosamine-6-phosphate amidohydrolase, EC 3.5.1.25
   H2O + N-Acetyl-D-glucosamine 6-phosphate <=> Acetate + D-Glucosamine phosphate  (cytosol)
   Genes: 1001583_._3_._peg_._541

10. D-glucosamine-6-phosphate aminohydrolase (ketol isomerizing), EC 3.5.99.6
   H2O + D-Glucosamine phosphate => NH3 + D-fructose-6-phosphate  (cytosol)
   Genes: 1001583_._3_._peg_._690

11. D-Glucosamine 1-phosphate 1,6-phosphomutase, EC 5.4.2.10
   D-Glucosamine1-phosphate <=> D-Glucosamine phosphate  (cytosol)
   Genes: 1001583_._3_._peg_._687

12. UDP-glucose 4,6-hydro-lyase (UDP-4-dehydro-6-deoxy-D-glucose-forming), EC 4.2.1.76
   UDP-glucose <=> H2O + UDP-4-oxo-6-deoxy-D-glucose  (cytosol)
   Genes: 1001583_._3_._peg_._140

13. Acetyl-CoA:D-glucosamine-1-phosphate N-acetyltransferase, EC 2.3.1.157
   Acetyl-CoA + D-Glucosamine1-phosphate => CoA + H+ + N-Acetyl-D-glucosamine1-phosphate  (cytosol)
   Genes: 1001583_._3_._peg_._473 and 1001583_._3_._peg_._473

14. ATP:D-galacturonate 1-phosphotransferase, EC 2.7.1.44
   ATP + D-Galacturonate <=> ADP + H+ + D-Galacturonate 1-phosphate  (cytosol)
   Genes: 1001583_._3_._peg_._952

Genes: 1001583_._3_._peg_._1486, 1001583_._3_._peg_._1874, 1001583_._3_._peg_._1505, 1001583_._3_._peg_._2041, 1001583_._3_._peg_._541, 1001583_._3_._peg_._690, 1001583_._3_._peg_._140, 1001583_._3_._peg_._682, 1001583_._3_._peg_._494, 1001583_._3_._peg_._781, 1001583_._3_._peg_._473, 1001583_._3_._peg_._952, 1001583_._3_._peg_._687